D-Glutamine and D-glutamate metabolism in an organism or community that the file does not name
Subsystem of MEint6647_SEED_model (celawson87/reverseEcology), a genome-scale metabolic model of an organism or community that the file does not name. It holds 3 reactions and 3 genes.
The model file names no subsystems; reactions are grouped by the subsystem or pathway that their identifiers have in BiGG, VMH, KEGG or MetaCyc, so a group may be only a fragment of its pathway.

1. L-Glutamate racemase, EC 5.1.1.3
   L-Glutamate <=> D-Glutamate  (cytosol_0)
   Genes: MEint6647_CDS_1111

2. UDP-N-acetylmuramoyl-L-alanine:D-glutamate ligase(ADP-forming), EC 6.3.2.9
   UDP-N-acetylmuramoyl-L-alanine + D-Glutamate + ATP => H+ + Phosphate + UDP-N-acetylmuramoyl-L-alanyl-D-glutamate + ADP  (cytosol_0)
   Genes: MEint6647_CDS_1301

3. UDP-N-acetylmuramate:L-alanine ligase (ADP-forming), EC 6.3.2.8
   UDP-MurNAc + ATP + L-Alanine => UDP-N-acetylmuramoyl-L-alanine + H+ + Phosphate + ADP  (cytosol_0)
   Genes: MEint6647_CDS_1304